# Cardiolipin Biosynthesis CL(18:1(9Z)/22:6(4Z,7Z,10Z,13Z,16Z,19Z)/20:2(11Z,14Z)/18:1(9Z)) (SMP0216336)

Organism: Homo sapiens
Category: Metabolite Pathway / Metabolic

## Summary
Cardiolipin (CL) is an important component of the inner mitochondrial membrane where it constitutes about 20% of the total lipid composition. It is essential for the optimal function of numerous enzymes that are involved in mitochondrial energy metabolism (Wikipedia). Cardiolipin biosynthesis occurs mainly in the mitochondria, but there also exists an alternative synthesis route for CDP-diacylglycerol that takes place in the endoplasmic reticulum. This second route may supplement this pathway. All membrane-localized enzymes are coloured dark green in the image. First, dihydroxyacetone phosphate (or glycerone phosphate) from glycolysis is used by the cytosolic enzyme glycerol-3-phosphate dehydrogenase [NAD(+)] to synthesize sn-glycerol 3-phosphate. Second, the mitochondrial outer membrane enzyme glycerol-3-phosphate acyltransferase esterifies an acyl-group to the sn-1 position of sn-glycerol 3-phosphate to form 1-acyl-sn-glycerol 3-phosphate (lysophosphatidic acid or LPA). Third, the enzyme 1-acyl-sn-glycerol-3-phosphate acyltransferase converts LPA into phosphatidic acid (PA or 1,2-diacyl-sn-glycerol 3-phosphate) by esterifying an acyl-group to the sn-2 position of the glycerol backbone. PA is then transferred to the inner mitochondrial membrane to continue cardiolipin synthesis. Fourth, magnesium-dependent phosphatidate cytidylyltransferase catalyzes the conversion of PA into CDP-diacylglycerol. Fifth, CDP-diacylglycerol--glycerol-3-phosphate 3-phosphatidyltransferase synthesizes phosphatidylglycerophosphate (PGP). Sixth, phosphatidylglycerophosphatase and protein-tyrosine phosphatase dephosphorylates PGP to form phosphatidylglycerol (PG). Last, cardiolipin synthase catalyzes the synthesis of cardiolipin by transferring a phosphatidyl group from a second CDP-diacylglycerol to PG. It requires a divalent metal cation cofactor.

## Proteins
Glycerol-3-phosphate dehydrogenase [NAD(+)], cytoplasmic (GPD1, P21695); 1-Acyl-sn-glycerol-3-phosphate acyltransferase epsilon (AGPAT5, Q9NUQ2); Phosphatidate cytidylyltransferase 2 (CDS2, O95674); CDP-diacylglycerol--glycerol-3-phosphate 3-phosphatidyltransferase, mitochondrial (PGS1, Q32NB8); Phosphatidylglycerophosphatase and protein-tyrosine phosphatase 1 (PTPMT1, Q8WUK0); Cardiolipin synthase (CRLS1, Q9UJA2); Glycerol-3-phosphate acyltransferase

## Genes in the diagram
GPAM

## Metabolites
CDP-DG(18:1(9Z)/22:6(4Z,7Z,10Z,13Z,16Z,19Z)); Coenzyme A; Cytidine monophosphate; Cytidine triphosphate; Dihydroxyacetone phosphate; Docosahexaenoyl-CoA; Glycerol 3-phosphate; Hydrogen Ion; LysoPA(18:1(9Z)/0:0); NAD; NADH; Oleoyl-CoA; PA(18:1(9Z)/22:6(4Z,7Z,10Z,13Z,16Z,19Z)); PG(16:0/16:0); PGP(18:1(9Z)/22:6(4Z,7Z,10Z,13Z,16Z,19Z)); Phosphate; Pyrophosphate; Water

## Reactions among these elements
1. Dihydroxyacetone phosphate + NADH => Glycerol 3-phosphate + NAD; catalysed by Glycerol-3-phosphate dehydrogenase [NAD(+)], cytoplasmic (GPD1)
2. Oleoyl-CoA + Glycerol 3-phosphate => Coenzyme A + LysoPA(18:1(9Z)/0:0); catalysed by Glycerol-3-phosphate acyltransferase (GPAM), glycerol-3-phosphate acyltransferase
3. LysoPA(18:1(9Z)/0:0) + Docosahexaenoyl-CoA => PA(18:1(9Z)/22:6(4Z,7Z,10Z,13Z,16Z,19Z)) + Coenzyme A; catalysed by 1-Acyl-sn-glycerol-3-phosphate acyltransferase epsilon (AGPAT5)
4. Cytidine triphosphate + PA(18:1(9Z)/22:6(4Z,7Z,10Z,13Z,16Z,19Z)) => Pyrophosphate + CDP-DG(18:1(9Z)/22:6(4Z,7Z,10Z,13Z,16Z,19Z)); catalysed by Phosphatidate cytidylyltransferase 2 (CDS2)
5. CDP-DG(18:1(9Z)/22:6(4Z,7Z,10Z,13Z,16Z,19Z)) + Glycerol 3-phosphate => PGP(18:1(9Z)/22:6(4Z,7Z,10Z,13Z,16Z,19Z)) + Cytidine monophosphate; catalysed by CDP-diacylglycerol--glycerol-3-phosphate 3-phosphatidyltransferase, mitochondrial (PGS1)

## References
PMID 16678169, PMID 21173190, PMID 22409430, PMID 16460752, PMID 24549054, PMID 7772607, PMID 14702039, PMID 17974005